# Cardiolipin Biosynthesis CL(14:0/14:1(9Z)/20:1(11Z)/22:1(13Z)) (SMP0096407, PW097430)

Organism: Drosophila melanogaster
Category: Metabolite Pathway / Metabolic

## Description
Cardiolipin (CL) is an important component of the inner mitochondrial membrane where it constitutes about 20% of the total lipid composition. It is essential for the optimal function of numerous enzymes that are involved in mitochondrial energy metabolism (Wikipedia). Cardiolipin biosynthesis occurs mainly in the mitochondria, but there also exists an alternative synthesis route for CDP-diacylglycerol that takes place in the endoplasmic reticulum. This second route may supplement this pathway. All membrane-localized enzymes are coloured dark green in the image. First, dihydroxyacetone phosphate (or glycerone phosphate) from glycolysis is used by the cytosolic enzyme glycerol-3-phosphate dehydrogenase [NAD(+)] to synthesize sn-glycerol 3-phosphate. Second, the mitochondrial outer membrane enzyme glycerol-3-phosphate acyltransferase esterifies an acyl-group to the sn-1 position of sn-glycerol 3-phosphate to form 1-acyl-sn-glycerol 3-phosphate (lysophosphatidic acid or LPA). Third, the enzyme 1-acyl-sn-glycerol-3-phosphate acyltransferase converts LPA into phosphatidic acid (PA or 1,2-diacyl-sn-glycerol 3-phosphate) by esterifying an acyl-group to the sn-2 position of the glycerol backbone. PA is then transferred to the inner mitochondrial membrane to continue cardiolipin synthesis. Fourth, magnesium-dependent phosphatidate cytidylyltransferase catalyzes the conversion of PA into CDP-diacylglycerol. Fifth, CDP-diacylglycerol--glycerol-3-phosphate 3-phosphatidyltransferase synthesizes phosphatidylglycerophosphate (PGP). Sixth, phosphatidylglycerophosphatase and protein-tyrosine phosphatase dephosphorylates PGP to form phosphatidylglycerol (PG). Last, cardiolipin synthase catalyzes the synthesis of cardiolipin by transferring a phosphatidyl group from a second CDP-diacylglycerol to PG. It requires a divalent metal cation cofactor.

## Reactions and transport
1. NADH + Dihydroxyacetone phosphate + Hydrogen Ion => NAD + Glycerol 3-phosphate; enzyme: Glycerol-3-phosphate dehydrogenase [NAD(+)], cytoplasmic (Gpdh)
2. Tetradecanoyl-CoA + Glycerol 3-phosphate => Coenzyme A + LPA(14:0/0:0); enzyme: BcDNA.GH07066 (mino)
3. LPA(14:0/0:0) + Myristoleoyl-CoA => Coenzyme A + PA(14:0/14:1(9Z)); enzyme: 1-acyl-sn-glycerol-3-phosphate acyltransferase (Agpat1)
4. Transport: PA(14:0/14:1(9Z)) [Mitochondrial Outer Membrane] => PA(14:0/14:1(9Z)) [Mitochondrial Inner Membrane]
5. PA(14:0/14:1(9Z)) + Cytidine triphosphate => CDP-DG(14:0/14:1(9Z)) + Pyrophosphate; enzyme: Phosphatidate cytidylyltransferase (CdsA-RA); EC 2.7.7.41
6. CDP-DG(14:0/14:1(9Z)) + Glycerol 3-phosphate => Cytidine monophosphate + PGP(14:0/14:1(9Z)); enzyme: CDP-diacylglycerol--glycerol-3-phosphate 3-phosphatidyltransferase (PL D); EC 2.7.8.5
7. Water + PGP(14:0/14:1(9Z)) => PG(14:0/14:1(9Z)) + Phosphate; enzyme: Phosphatidylglycerophosphatase and protein-tyrosine phosphatase 1 (PTPMT1)
8. PG(14:0/14:1(9Z)) + CDP-DG(20:1(11Z)/22:1(13Z)) => CL(14:0/14:1(9Z)/20:1(11Z)/22:1(13Z)) + Cytidine monophosphate; enzyme: Probable cardiolipin synthase (CMP-forming) (CLS)

## Linked pathways
Glycolysis via Dihydroxyacetone phosphate

## Proteins
Phosphatidate cytidylyltransferase (CdsA-RA, B6IDT4); BcDNA.GH07066 (mino, Q9Y137); 1-acyl-sn-glycerol-3-phosphate acyltransferase (Agpat1, Q9VYJ4); Glycerol-3-phosphate dehydrogenase [NAD(+)], cytoplasmic (Gpdh, Q9VML0); CDP-diacylglycerol--glycerol-3-phosphate 3-phosphatidyltransferase (PL D, Q9VE36); Phosphatidylglycerophosphatase and protein-tyrosine phosphatase 1 (PTPMT1, Q9VCI6); Probable cardiolipin synthase (CMP-forming) (CLS, Q9VBN4)

## Metabolites
CDP-DG(14:0/14:1(9Z)); CDP-DG(20:1(11Z)/22:1(13Z)); CL(14:0/14:1(9Z)/20:1(11Z)/22:1(13Z)); Coenzyme A; Cytidine monophosphate; Cytidine triphosphate; Dihydroxyacetone phosphate; Glycerol 3-phosphate; Hydrogen Ion; LPA(14:0/0:0); Myristoleoyl-CoA; NAD; NADH; PA(14:0/14:1(9Z)); PG(14:0/14:1(9Z)); PGP(14:0/14:1(9Z)); Phosphate; Pyrophosphate; Tetradecanoyl-CoA; Water

## References
PMID 21676256, PMID 22409430, PMID 21985965, PMID 10731132, PMID 12537568, PMID 12537572